2702.171 (emmamglass/bacterialvaginosis_interactions): Phenylalanine, tyrosine and tryptophan biosynthesis
Organism: Gardnerella vaginalis
16 reactions and 14 genes.
The model file names no subsystems; reactions are grouped by the subsystem or pathway that their identifiers have in BiGG, VMH, KEGG or MetaCyc, so a group may be only a fragment of its pathway.
Gene identifiers with a prefix, such as gva:HMPREF0424_0482, appear to be sequence matches in KEGG and can belong to other species.

- Pretyrosine + H+ -> H2O + CO2 + L-Phenylalanine in the cytosol. L-Arogenate hydro-lyase (decarboxylating) (EC 4.2.1.51, 4.2.1.91), encoded by gva:HMPREF0424_0482 or vfi:VF_1270 or bbay:A4V04_08065.
- Shikimate + NADP <-> 3-Dehydroshikimate + NADPH + H+ in the cytosol. Shikimate 5-Dehydrogenase (EC 1.1.1.25, 1.1.1.282), encoded by gva:HMPREF0424_0911 or ptp:RCA23_c30470.
- 5-Dehydroquinate <-> H2O + 3-Dehydroshikimate in the cytosol. 3-DEHYDROQUINATE-DEHYDRATASE-RXN (EC 4.2.1.10), encoded by gva:HMPREF0424_0381.
- H2O + Phosphoenolpyruvate + D-Erythrose4-phosphate -> DAHP + Phosphate in the cytosol. Dahpsyn-Rxn.N (EC 2.5.1.54, 4.1.2.15), encoded by gva:HMPREF0424_0218.
- DAHP -> Phosphate + 5-Dehydroquinate in the cytosol. 3-Dehydroquinate-Synthase-Rxn.D (EC 4.2.3.4), encoded by gva:HMPREF0424_0380.
- Anthranilate + PRPP -> N-5-phosphoribosyl-anthranilate + PPi + H+ in the cytosol. ANPRT (EC 2.4.2.18), encoded by daa:AKL17_1428.
- N-5-phosphoribosyl-anthranilate <-> 1-(2-carboxyphenylamino)-1-deoxyribulose 5-phosphate in the cytosol. N-(5-Phospho-beta-D-ribosyl)anthranilate ketol-isomerase (EC 5.3.1.24), no gene assigned.
- 1-(2-carboxyphenylamino)-1-deoxyribulose 5-phosphate + H+ -> H2O + CO2 + Indoleglycerol phosphate in the cytosol. 1-(2-Carboxyphenylamino)-1-Deoxy-D-Ribulose-5-Phosphate Carboxy-Lyase(Cyclizing) (EC 4.1.1.48), no gene assigned.
- Indoleglycerol phosphate <-> indol + Glyceraldehyde3-phosphate in the cytosol. (1S,2R)-1-C-(Indol-3-Yl)Glycerol 3-Phosphate D-Glyceraldehyde-3-Phosphate-Lyase (EC 4.1.2.8, 4.2.1.20), encoded by gva:HMPREF0424_1349.
- L-Serine + indol -> L-Tryptophan + H2O in the cytosol. L-Serine hydro-lyase (adding indoleglycerol-phosphate) (EC 4.2.1.122, 4.2.1.20), encoded by gva:HMPREF0424_1349.
- ATP + Shikimate <-> ADP + H+ + 3-phosphoshikimate in the cytosol. ATP:shikimate 3-phosphotransferase (EC 2.7.1.71), encoded by gva:HMPREF0424_0380.
- Phosphoenolpyruvate + 3-phosphoshikimate -> 5-O--1-Carboxyvinyl-3-phosphoshikimate + Phosphate in the cytosol. 3-Phosphoshikimate 1-Carboxyvinyltransferase (EC 2.5.1.19), encoded by gva:HMPREF0424_0622.
- 5-O--1-Carboxyvinyl-3-phosphoshikimate -> Chorismate + Phosphate in the cytosol. Chorismate Synthase (EC 4.2.3.5), encoded by gva:HMPREF0424_0379.
- Chorismate -> Prephenate in the cytosol. Chorismate Mutase (EC 5.4.99.5), encoded by gva:HMPREF0424_0482 or gva:HMPREF0424_0113.
- Prephenate + H+ -> H2O + CO2 + Phenylpyruvate in the cytosol. Prephenate Dehydratase (EC 4.2.1.51, 4.2.1.91), encoded by gva:HMPREF0424_0482 or vfi:VF_1270 or bbay:A4V04_08065.
- NAD + Prephenate -> NADH + CO2 + p-hydroxyphenylpyruvate in the cytosol. Prephenate Dehydrogenase (EC 1.3.1.12), encoded by gva:HMPREF0424_0483.

Genes: gva:HMPREF0424_0622, gva:HMPREF0424_0379, gva:HMPREF0424_0482, vfi:VF_1270, bbay:A4V04_08065, gva:HMPREF0424_0113, gva:HMPREF0424_0911, ptp:RCA23_c30470, gva:HMPREF0424_0483, gva:HMPREF0424_1349, gva:HMPREF0424_0381, gva:HMPREF0424_0218, daa:AKL17_1428, gva:HMPREF0424_0380